EMBL GEMs Leuconostoc mesenteroides subsp mesenteroides ATCC 8293: Glutamate metabolism
Organism: Leuconostoc mesenteroides subsp mesenteroides ATCC 8293
3 reactions and 3 genes.
The model file names no subsystems; reactions are grouped by the subsystem or pathway that their identifiers have in BiGG, VMH, KEGG or MetaCyc, so a group may be only a fragment of its pathway.

1. Glutamine synthetase (GLNS), EC 6.3.1.2
   ATP + L-Glutamate + Ammonium → ADP + L-Glutamine + H+ + Phosphate  (cytosol)
   Genes: WP_011679509.1

2. Glutamate synthase  NADH2 (GLUSx), EC 1.4.1.14
   2-Oxoglutarate + L-Glutamine + H+ + NADH → 2 L-Glutamate + NAD+  (cytosol)
   Genes: WP_011679594.1

3. Glutamate synthase (NADPH) (GLUSy), EC 1.4.1.13
   2-Oxoglutarate + L-Glutamine + H+ + NADPH → 2 L-Glutamate + NADP+  (cytosol)
   Genes: WP_011679593.1 and WP_011679594.1